One subsystem of Helicobacter_pylori_26695_SEED_model (dengxiao01/model_contorl), a genome-scale metabolic model of Helicobacter pylori 26695: 5 reactions and 2 genes.
The model file names no subsystems; reactions are grouped by the subsystem or pathway that their identifiers have in BiGG, VMH, KEGG or MetaCyc, so a group may be only a fragment of its pathway.

- K(+) [extracellular region] <-> K(+) [cytoplasm]. mnxr100950c2c3, encoded by peg.411. Rhea 29463, 29464; MetaNetX MNXR100950.
- nitrite [extracellular region] <-> nitrite [cytoplasm]. mnxr101912c2c3, encoded by peg.309. Rhea 28983, 28984; MetaNetX MNXR101912.
Boundary reactions, extracellular region, both ways: K(+); nitrite; succinate.

Subsystem: Intracellular demand